L-isoleucine biosynthesis I (from threonine) in an organism or community that the file does not name
Subsystem of Core_model_1_0_0_alpha (Subasree514/Flux_Simulations), a genome-scale metabolic model of an organism or community that the file does not name. It holds 6 reactions.

1. BRANCHED-CHAINAMINOTRANSFERILEU-RXN:Branched-chain amino acid aminotransferase, EC 2.6.1.42
   2-KETOGLUTARATE + L-Isoleucine <=> L-Glutamate + 2-KETO-3-METHYL-VALERATE  (mitochondrion)

2. BRANCHED-CHAINAMINOTRANSFERILEU-RXN:Branched-chain amino acid aminotransferase, EC 2.6.1.42
   L-Isoleucine + 2-KETOGLUTARATE <=> L-Glutamate + 2-KETO-3-METHYL-VALERATE  (plastid)

3. THREDEHYD-RXN:Threonine dehydratase, EC 4.3.1.19
   L-Threonine => 2-OXOBUTANOATE + NH3  (plastid)

4. ACETOOHBUTSYN-RXN:Acetolactate synthase, EC 2.2.1.6
   H+ + Pyruvate + 2-OXOBUTANOATE => 2-ACETO-2-HYDROXY-BUTYRATE + CARBON-DIOXIDE  (plastid)

5. ACETOOHBUTREDUCTOISOM-RXN:Ketol-acid reductoisomerase, EC 1.1.1.86
   H+ + 2-ACETO-2-HYDROXY-BUTYRATE + NADPH => NADP + 1-KETO-2-METHYLVALERATE  (plastid)

6. DIHYDROXYMETVALDEHYDRAT-RXN:Dihydroxy-acid dehydratase, EC 4.2.1.9
   1-KETO-2-METHYLVALERATE => H2O + 2-KETO-3-METHYL-VALERATE  (plastid)